Sulfur cycle - Nitrospira moscoviensis
KEGG pathway nmv01320
Organism: Nitrospira moscoviensis (Prokaryotes > Bacteria > Nitrospirota > Nitrospira)
Projected from a reference pathway through KEGG orthologs, so not all of it need apply to this organism.
Class: Pathway map

[Assimilatory sulfate reduction, sulfate => H2S (module M00176, complete in this genome)]
Step 1: Sulfate => Adenylyl sulfate. ATP + Sulfate <=> Diphosphate + Adenylyl sulfate (R00529, EC 2.7.7.4). Catalysed by bifunctional enzyme CysN/CysC: cysNC (NITMOv2_0338); sulfate adenylyltransferase subunit 2: cysD (NITMOv2_0337), cysD (NITMOv2_2964), cysD (NITMOv2_3281).
Step 2: Adenylyl sulfate => 3'-Phosphoadenylyl sulfate. ATP + Adenylyl sulfate <=> ADP + 3'-Phosphoadenylyl sulfate (R00509, EC 2.7.1.25). Catalysed by adenylylsulfate kinase: cysC (NITMOv2_3842); bifunctional enzyme CysN/CysC: cysNC.
Step 3: 3'-Phosphoadenylyl sulfate => Sulfite. Thioredoxin + 3'-Phosphoadenylyl sulfate <=> Thioredoxin disulfide + Sulfite + Adenosine 3',5'-bisphosphate (R02021, EC 1.8.4.8). Catalysed by phosphoadenosine phosphosulfate reductase: cysH (NITMOv2_0335).
Step 4: Sulfite => Hydrogen sulfide. Hydrogen sulfide + 6 Oxidized ferredoxin + 3 H2O <=> Sulfite + 6 Reduced ferredoxin + 6 H+ (R00859, EC 1.8.7.1). Catalysed by sulfite reductase (ferredoxin): NITMOv2_0334.

[Further reactions]
- Thiosulfate => Tetrathionate. 2 Thiosulfate + 2 Ferricytochrome c <=> Tetrathionate + 2 Ferrocytochrome c (R00029, EC 1.8.2.2). Catalysed by thiosulfate dehydrogenase: NITMOv2_3959.
- Thiosulfate => Sulfate. Thiosulfate + 5 H2O + 8 Ferricytochrome c <=> 2 Sulfate + 8 Ferrocytochrome c + 10 H+ (R10151). Catalysed by sulfane dehydrogenase subunit SoxC: NITMOv2_1998; S-disulfanyl-L-cysteine oxidoreductase SoxD: NITMOv2_1999.
- Hydrogen sulfide => L-Cysteine. O-Acetyl-L-serine + Hydrogen sulfide <=> L-Cysteine + Acetate (R00897, EC 2.5.1.47). Catalysed by cysteine synthase: cysK (NITMOv2_2397).

[Modules complete in this genome]
- Cysteine biosynthesis, serine => cysteine (M00021)
- Assimilatory sulfate reduction, sulfate => H2S (M00176)
